Pyrimidine synthesis in Helicobacter pylori 83
Subsystem of AGORA2 Helicobacter pylori 83, a genome-scale metabolic model of Helicobacter pylori 83, version 2.01. It holds 9 reactions and 12 genes.
Reactions are grouped by the subsystem they have in other AGORA2 strains.

reaction | equation | compartment | EC | gene rule | PMID
CBPS: Carbamoyl-Phosphate Synthase (Glutamine-Hydrolysing) | 2 ATP + L-glutamine + H2O + Bicarbonate => 2 ADP + Carbamoyl phosphate + L-glutamate + 2 H+ + phosphate | cytoplasm | 6.3.5.5 | 585538.3.1283_4.peg or 585538.3.993_1.peg | -
ASPCT: aspartate carbamoyltransferase | L-aspartate + Carbamoyl phosphate => N-Carbamoyl-L-aspartate + H+ + phosphate | cytoplasm | 2.1.3.2 | 585538.3.433_5.peg | -
DHORTS: Dihydroorotase | (S)-dihydroorotate + H2O <=> N-Carbamoyl-L-aspartate + H+ | cytoplasm | 3.5.2.3 | 585538.3.858_6.peg | -
CTPS2: CTP Synthase (Glutamine) | ATP + L-glutamine + H2O + UTP => ADP + CTP + L-glutamate + 2 H+ + phosphate | cytoplasm | 6.3.4.2 | 585538.3.415_19.peg | -
DHORD2: dihydoorotic acid dehydrogenase (quinone8) | (S)-dihydroorotate + Ubiquinone-8 => Orotate + Ubiquinol-8 | cytoplasm | 1.3.5.2 | 585538.3.507_7.peg | -
OROTPT: Orotidine-5-phosphate pyrophosphate phosphoribosyltransferase | Orotate + 5-Phospho-alpha-D-ribose 1-diphosphate => Orotidine 5-phosphate + Diphosphate | cytoplasm | 2.4.2.10 | 585538.3.1305_13.peg | -
OMPDC: Orotidine-5-Phosphate Decarboxylase | H+ + Orotidine 5-phosphate => CO2 + UMP | cytoplasm | 4.1.1.23 | 585538.3.5_14.peg | -
DHORD5: dihydroorotic acid (menaquinone-8) | (S)-dihydroorotate + Menaquinone 8 => Menaquinol 8 + Orotate | cytoplasm | 1.3.5.2 | 585538.3.507_7.peg | -
YUMPS: yUMP synthetase | alpha-D-Ribose 5-phosphate + uracil <=> H2O + Pseudouridine 5-phosphate | cytoplasm | 4.2.1.70 | (HMPREF0462_RS05370 and unknown genes and (HMPREF0462_RS03225 or HMPREF0462_RS01960) and unknown gene and HMPREF0462_RS07035 and unknown gene) | -

Genes: 585538.3.433_5.peg, 585538.3.1283_4.peg, 585538.3.993_1.peg, 585538.3.415_19.peg, 585538.3.507_7.peg, 585538.3.858_6.peg, 585538.3.5_14.peg, 585538.3.1305_13.peg, HMPREF0462_RS05370, HMPREF0462_RS03225, HMPREF0462_RS01960, HMPREF0462_RS07035